# Metabolic pathways - Salicibibacter cibi (part 6 of 7)
KEGG pathway scib01100
Organism: Salicibibacter cibi (Prokaryotes > Bacteria > Bacilli > Salicibibacter)
Projected from a reference pathway through KEGG orthologs, so not all of it need apply to this organism.

Further reactions:
Folate <=> Tetrahydrofolate. Tetrahydrofolate + 2 NAD+ <=> Folate + 2 NADH + 2 H+ (R00937, EC 1.5.1.3). Catalysed by dihydrofolate reductase: HUG20_16430.
Tetrahydrofolate <=> 10-Formyltetrahydrofolate. 10-Formyltetrahydrofolate + H2O <=> Formate + Tetrahydrofolate (R00944, EC 3.5.1.10). Catalysed by formyltetrahydrofolate deformylase: purU (HUG20_04950).
Folinic acid <=> 5,10-Methenyltetrahydrofolate. ATP + Folinic acid + H+ <=> ADP + Orthophosphate + 5,10-Methenyltetrahydrofolate (R02301, EC 6.3.3.2). Catalysed by 5-formyltetrahydrofolate cyclo-ligase: HUG20_05335, HUG20_07400.
Tetrahydrofolate <=> 10-Formyltetrahydrofolate. L-Methionyl-tRNA + 10-Formyltetrahydrofolate <=> Tetrahydrofolate + N-Formylmethionyl-tRNA (R03940, EC 2.1.2.9). Catalysed by methionyl-tRNA formyltransferase: HUG20_12135.
Tetrahydrofolate <=> 5,10-Methenyltetrahydrofolate. 5'-Phosphoribosylglycinamide + 5,10-Methenyltetrahydrofolate + H2O <=> 5'-Phosphoribosyl-N-formylglycinamide + Tetrahydrofolate (R04326, EC 2.1.2.2). Catalysed by phosphoribosylglycinamide formyltransferase 1: purN.
Folate <=> Tetrahydrofolate. Tetrahydrofolate + 2 NADP+ <=> Folate + 2 NADPH + 2 H+ (R00940, EC 1.5.1.3). Catalysed by dihydrofolate reductase: HUG20_16430.
Dihydrofolate <=> Folate. Dihydrofolate + NADP+ <=> Folate + NADPH + H+ (R02236, EC 1.5.1.3). Catalysed by dihydrofolate reductase: HUG20_16430.
L-Methionine <=> Methanethiol. O-Acetyl-L-homoserine + Methanethiol <=> L-Methionine + Acetate (R00651, EC 2.5.1.49). Catalysed by O-acetylhomoserine (thiol)-lyase: HUG20_07060.
Thiosulfate <=> Sulfite. Thiosulfate + Cyanide ion <=> Sulfite + Thiocyanate (R01931, EC 2.8.1.1). Catalysed by thiosulfate/3-mercaptopyruvate sulfurtransferase: HUG20_03830.
Adenosine <=> Adenine. Adenosine + Orthophosphate <=> Adenine + alpha-D-Ribose 1-phosphate (R01561, EC 2.4.2.1). Catalysed by purine-nucleoside phosphorylase: HUG20_07855, HUG20_07860; purine-nucleoside/S-methyl-5'-thioadenosine phosphorylase / adenosine deaminase: pgeF.
AMP <=> Adenine. AMP + Diphosphate <=> Adenine + 5-Phospho-alpha-D-ribose 1-diphosphate (R00190, EC 2.4.2.7). Catalysed by adenine phosphoribosyltransferase: HUG20_06530.
dADP <=> dAMP. ATP + dAMP <=> ADP + dADP (R01547, EC 2.7.4.3). Catalysed by adenylate kinase: HUG20_00925.
dAMP <=> Deoxyadenosine. dAMP + H2O <=> Deoxyadenosine + Orthophosphate (R02088, EC 3.1.3.5). Catalysed by 5'-nucleotidase: HUG20_11245.
Deoxyadenosine <=> Adenine. Deoxyadenosine + Orthophosphate <=> Adenine + 2-Deoxy-D-ribose 1-phosphate (R02557, EC 2.4.2.1). Catalysed by purine-nucleoside phosphorylase: HUG20_07855, HUG20_07860.
Methanesulfonic acid <=> Sulfite. Methanesulfonic acid + Reduced FMN + Oxygen <=> FMN + Sulfite + H2O + Formaldehyde (R10206, EC 1.14.14.34, 1.14.14.5). Catalysed by FMN reductase: HUG20_18815.
L-Methionine <=> Methanethiol. L-Methionine + H2O <=> Methanethiol + Ammonia + 2-Oxobutanoate (R00654, EC 4.4.1.11). Catalysed by methionine-gamma-lyase: megL (HUG20_06885).
L-Methionine <=> L-Methionine S-oxide. L-Methionine + Thioredoxin disulfide + H2O <=> L-Methionine S-oxide + Thioredoxin (R02025, EC 1.8.4.14). Catalysed by L-methionine (R)-S-oxide reductase: HUG20_15395.
Cob(I)yrinate a,c diamide <=> Adenosyl cobyrinate a,c diamide. Cob(I)yrinate a,c diamide + ATP <=> Adenosyl cobyrinate a,c diamide + Triphosphate (R05220, EC 2.5.1.17). Catalysed by cob(I)alamin adenosyltransferase: HUG20_00445.
1-(5'-Phosphoribosyl)-5-amino-4-imidazolecarboxamide <=> 5-Amino-4-imidazolecarboxyamide. 1-(5'-Phosphoribosyl)-5-amino-4-imidazolecarboxamide + Diphosphate <=> 5-Amino-4-imidazolecarboxyamide + 5-Phospho-alpha-D-ribose 1-diphosphate (R04378, EC 2.4.2.7). Catalysed by adenine phosphoribosyltransferase: HUG20_06530.
Hypoxanthine <=> Adenine. Adenine + H2O <=> Hypoxanthine + Ammonia (R01244, EC 3.5.4.2). Catalysed by adenine deaminase: HUG20_05065, HUG20_14730, ade (HUG20_14940).
Hypoxanthine <=> Deoxyinosine. Deoxyinosine + Orthophosphate <=> Hypoxanthine + 2-Deoxy-D-ribose 1-phosphate (R02748, EC 2.4.2.1). Catalysed by purine-nucleoside phosphorylase: HUG20_07855, HUG20_07860.
IMP <=> Hypoxanthine. IMP + Diphosphate <=> Hypoxanthine + 5-Phospho-alpha-D-ribose 1-diphosphate (R01132, EC 2.4.2.8). Catalysed by hypoxanthine phosphoribosyltransferase: hpt.
Dimethylallyl diphosphate <=> tRNA containing 6-isopentenyladenosine. Dimethylallyl diphosphate + tRNA adenine <=> Diphosphate + tRNA containing 6-isopentenyladenosine (R01122, EC 2.5.1.75). Catalysed by tRNA dimethylallyltransferase: miaA (HUG20_09915).
3-Methyl-2-oxobutanoic acid <=> L-Valine. L-Valine + H2O + NAD+ <=> 3-Methyl-2-oxobutanoic acid + Ammonia + NADH + H+ (R01434, EC 1.4.1.9). Catalysed by leucine dehydrogenase: HUG20_07745.
3-Methyl-2-oxobutanoic acid <=> [Dihydrolipoyllysine-residue (2-methylpropanoyl)transferase] S-(2-methylpropanoyl)dihydrolipoyllysine. 3-Methyl-2-oxobutanoic acid + Enzyme N6-(lipoyl)lysine <=> [Dihydrolipoyllysine-residue (2-methylpropanoyl)transferase] S-(2-methylpropanoyl)dihydrolipoyllysine + CO2 (R01701, EC 1.2.4.4). Catalysed by 2-oxoisovalerate dehydrogenase E1 component subunit alpha: HUG20_07755; 2-oxoisovalerate dehydrogenase E1 component subunit beta: HUG20_07760.
2-Oxobutanoate <=> 2-(alpha-Hydroxypropyl)thiamine diphosphate. 2-Oxobutanoate + Thiamin diphosphate <=> 2-(alpha-Hydroxypropyl)thiamine diphosphate + CO2 (R10996, EC 1.2.4.4). Catalysed by 2-oxoisovalerate dehydrogenase E1 component subunit alpha: HUG20_07755; 2-oxoisovalerate dehydrogenase E1 component subunit beta: HUG20_07760.
2-(alpha-Hydroxypropyl)thiamine diphosphate <=> Enzyme N6-(S-propyldihydrolipoyl)lysine. 2-(alpha-Hydroxypropyl)thiamine diphosphate + Enzyme N6-(lipoyl)lysine <=> Enzyme N6-(S-propyldihydrolipoyl)lysine + Thiamin diphosphate (R10997, EC 1.2.4.4). Catalysed by 2-oxoisovalerate dehydrogenase E1 component subunit alpha: HUG20_07755; 2-oxoisovalerate dehydrogenase E1 component subunit beta: HUG20_07760.
(S)-3-Methyl-2-oxopentanoic acid <=> L-Isoleucine. L-Isoleucine + NAD+ + H2O <=> (S)-3-Methyl-2-oxopentanoic acid + Ammonia + NADH + H+ (R02196, EC 1.4.1.9). Catalysed by leucine dehydrogenase: HUG20_07745.
(S)-3-Methyl-2-oxopentanoic acid <=> [Dihydrolipoyllysine-residue (2-methylpropanoyl)transferase] S-(2-methylbutanoyl)dihydrolipoyllysine. (S)-3-Methyl-2-oxopentanoic acid + Enzyme N6-(lipoyl)lysine <=> [Dihydrolipoyllysine-residue (2-methylpropanoyl)transferase] S-(2-methylbutanoyl)dihydrolipoyllysine + CO2 (R04225, EC 1.2.4.4). Catalysed by 2-oxoisovalerate dehydrogenase E1 component subunit alpha: HUG20_07755; 2-oxoisovalerate dehydrogenase E1 component subunit beta: HUG20_07760.
(S)-2-Methylbutanoyl-CoA <=> [Dihydrolipoyllysine-residue (2-methylpropanoyl)transferase] S-(2-methylbutanoyl)dihydrolipoyllysine. (S)-2-Methylbutanoyl-CoA + Enzyme N6-(dihydrolipoyl)lysine <=> CoA + [Dihydrolipoyllysine-residue (2-methylpropanoyl)transferase] S-(2-methylbutanoyl)dihydrolipoyllysine (R03174, EC 2.3.1.168). Catalysed by 2-oxoisovalerate dehydrogenase E2 component (dihydrolipoyl transacylase): HUG20_07765.
D-Fructose <=> D-Fructose 6-phosphate. ATP + D-Fructose <=> ADP + D-Fructose 6-phosphate (R00760, EC 2.7.1.4). Catalysed by fructokinase: HUG20_16940.
D-Fructose 1-phosphate <=> Glycerone phosphate. D-Fructose 1-phosphate <=> Glycerone phosphate + D-Glyceraldehyde (R02568, EC 4.1.2.13). Catalysed by fructose-bisphosphate aldolase, class I: HUG20_10985.
D-Fructose 1-phosphate <=> D-Fructose 1,6-bisphosphate. ATP + D-Fructose 1-phosphate <=> ADP + D-Fructose 1,6-bisphosphate (R13203, EC 2.7.1.56). Catalysed by 1-phosphofructokinase: pfkB (HUG20_02830).
D-Fructose <=> D-Fructose 1-phosphate. Protein N(pi)-phospho-L-histidine + D-Fructose <=> Protein histidine + D-Fructose 1-phosphate (R03232, EC 2.7.1.202). Catalysed by fructose PTS system EIIBC or EIIC component: HUG20_02835.
beta-D-Glucose <=> beta-D-Glucose 6-phosphate. ATP + beta-D-Glucose <=> ADP + beta-D-Glucose 6-phosphate (R01600, EC 2.7.1.2). Catalysed by glucokinase: HUG20_15530.
alpha-D-Glucose 6-phosphate <=> alpha-D-Glucose. Protein N(pi)-phospho-L-histidine + D-Glucose <=> Protein histidine + alpha-D-Glucose 6-phosphate (R02738, EC 2.7.1.199). Catalysed by sugar PTS system EIIA component: HUG20_02020.
CMP <=> Cytidine. CMP + H2O <=> Cytidine + Orthophosphate (R00511, EC 3.1.3.5). Catalysed by 5'-nucleotidase: HUG20_11245.
Cytidine <=> Uridine. Cytidine + H2O <=> Uridine + Ammonia (R01878, EC 3.5.4.5). Catalysed by cytidine deaminase: HUG20_07205.
Cytidine <=> Cytosine. Cytidine + Orthophosphate <=> Cytosine + alpha-D-Ribose 1-phosphate (R02296, EC 2.4.2.2). Catalysed by pyrimidine-nucleoside phosphorylase: HUG20_15835.
CDP <=> CMP. ATP + CMP <=> ADP + CDP (R00512, EC 2.7.4.25). Catalysed by CMP/dCMP kinase: HUG20_08075.
dCTP <=> dUTP. dCTP + H2O <=> dUTP + Ammonia (R02325, EC 3.5.4.13). Catalysed by dCTP deaminase: dcd (HUG20_13880).
dUDP <=> dUMP. ATP + dUMP <=> ADP + dUDP (R02098, EC 2.7.4.9). Catalysed by dTMP kinase: HUG20_00275.
D-Lysine <=> 6-Amino-2-oxohexanoate. D-Lysine + 2-Oxo acid <=> 6-Amino-2-oxohexanoate + D-Amino acid (R02851, EC 2.6.1.21). Catalysed by D-alanine transaminase: dat.
D-Serine <=> Pyruvate. D-Serine <=> Pyruvate + Ammonia (R00221, EC 4.3.1.18). Catalysed by D-serine dehydratase: HUG20_09565, HUG20_10810, HUG20_14680.
L-Serine <=> Dehydroalanine. L-Serine <=> Dehydroalanine + H2O (R00590, EC 4.3.1.17). Catalysed by L-serine dehydratase: sdaAA, HUG20_14695.
L-Serine <=> 5,10-Methylenetetrahydromethanopterin. L-Serine + 5,6,7,8-Tetrahydromethanopterin <=> 5,10-Methylenetetrahydromethanopterin + Glycine + H2O (R09099, EC 2.1.2.1). Catalysed by glycine hydroxymethyltransferase: HUG20_05265, HUG20_14700, HUG20_18215.
Chitobiose <=> N-Acetyl-D-glucosamine. Chitobiose + H2O <=> 2 N-Acetyl-D-glucosamine (R00022, EC 3.2.1.52). Catalysed by beta-N-acetylhexosaminidase: HUG20_02755.
Heme <=> Heme O. Heme + H2O + trans,trans-Farnesyl diphosphate <=> Heme O + Diphosphate (R07411, EC 2.5.1.141). Catalysed by heme o synthase: HUG20_12540.
Heme O <=> Heme A. Heme O + H2O + 2 Acceptor <=> Heme A + 2 Reduced acceptor (R07412, EC 1.17.99.9). Catalysed by heme a synthase: HUG20_12545.
Hydroxyproline <=> L-1-Pyrroline-3-hydroxy-5-carboxylate. Hydroxyproline + NAD+ <=> L-1-Pyrroline-3-hydroxy-5-carboxylate + NADH + H+ (R03291, EC 1.5.1.2). Catalysed by pyrroline-5-carboxylate reductase: proC.
Hydroxyproline <=> L-1-Pyrroline-3-hydroxy-5-carboxylate. Hydroxyproline + NADP+ <=> L-1-Pyrroline-3-hydroxy-5-carboxylate + NADPH + H+ (R03293, EC 1.5.1.2). Catalysed by pyrroline-5-carboxylate reductase: proC.
alpha-D-Ribose 1-phosphate <=> D-Ribose 5-phosphate (R01057, EC 5.4.2.2, 5.4.2.7). Catalysed by phosphoglucomutase: HUG20_06110; phosphopentomutase: deoB (HUG20_07850).
UMP <=> Uridine. UMP + H2O <=> Uridine + Orthophosphate (R00963, EC 3.1.3.5). Catalysed by 5'-nucleotidase: HUG20_11245.
UMP <=> Uracil. UMP + Diphosphate <=> Uracil + 5-Phospho-alpha-D-ribose 1-diphosphate (R00966, EC 2.4.2.9). Catalysed by uracil phosphoribosyltransferase: upp (HUG20_18210); pyrimidine operon attenuation protein / uracil phosphoribosyltransferase: pyrR (HUG20_12260).
Thiamin diphosphate <=> Thiamin monophosphate. Thiamin diphosphate + H2O <=> Thiamin monophosphate + Orthophosphate (R00615, EC 3.6.1.-). Catalysed by ribosome biogenesis GTPase / thiamine phosphate phosphatase: rsgA.
Thiamin diphosphate <=> Thiamin triphosphate. Thiamin diphosphate + ADP <=> Thiamin triphosphate + AMP (R11319, EC 2.7.4.3). Catalysed by adenylate kinase: HUG20_00925.
Inositol 1-phosphate <=> myo-Inositol. Inositol 1-phosphate + H2O <=> myo-Inositol + Orthophosphate (R01185, EC 3.1.3.25). Catalysed by myo-inositol-1(or 4)-monophosphatase: HUG20_12615.
Links Menaquinol and Menaquinone. 2 Menaquinol + Oxygen + n H+ <=> 2 Menaquinone + 2 H2O + n H+ (R09492, EC 7.1.1.5). Catalysed by cytochrome aa3-600 menaquinol oxidase subunit II: qoxA (HUG20_05390); cytochrome aa3-600 menaquinol oxidase subunit I: qoxB (HUG20_05395); cytochrome aa3-600 menaquinol oxidase subunit III: qoxC (HUG20_05400); cytochrome aa3-600 menaquinol oxidase subunit IV: qoxD (HUG20_05405).
Menaquinone <=> Menaquinol. Menaquinone + H+ + NADH <=> Menaquinol + NAD+ (R02964, EC 1.6.5.2). Catalysed by NAD(P)H dehydrogenase (quinone): HUG20_13845; NAD(P)H dehydrogenase (quinone): wrbA (HUG20_03945).
2-Polyprenyl-6-methoxy-1,4-benzoquinone <=> 2-Polyprenyl-3-methyl-6-methoxy-1,4-benzoquinone. 2-Polyprenyl-6-methoxy-1,4-benzoquinone + S-Adenosyl-L-methionine <=> 2-Polyprenyl-3-methyl-6-methoxy-1,4-benzoquinone + S-Adenosyl-L-homocysteine (R08774). Catalysed by demethylmenaquinone methyltransferase / 2-methoxy-6-polyprenyl-1,4-benzoquinol methylase: HUG20_08145.
Links Ubiquinol and Ubiquinone. 2 Ubiquinol + Oxygen + 4 H+ <=> 2 Ubiquinone + 2 H2O + 4 H+ (R11325, EC 7.1.1.7). Catalysed by cytochrome bd ubiquinol oxidase subunit I: HUG20_12855; cytochrome bd ubiquinol oxidase subunit II: HUG20_12850.
meso-2,6-Diaminoheptanedioate <=> UDP-N-acetylmuramoyl-L-alanyl-gamma-D-glutamyl-meso-2,6-diaminopimelate. ATP + UDP-N-acetylmuramoyl-L-alanyl-D-glutamate + meso-2,6-Diaminoheptanedioate <=> ADP + Orthophosphate + UDP-N-acetylmuramoyl-L-alanyl-gamma-D-glutamyl-meso-2,6-diaminopimelate (R02788, EC 6.3.2.13). Catalysed by UDP-N-acetylmuramoyl-L-alanyl-D-glutamate--2,6-diaminopimelate ligase: HUG20_12370.
UDP-N-acetylmuramoyl-L-alanyl-gamma-D-glutamyl-meso-2,6-diaminopimelate <=> UDP-N-acetylmuramoyl-L-alanyl-D-glutamyl-6-carboxy-L-lysyl-D-alanyl-D-alanine. ATP + UDP-N-acetylmuramoyl-L-alanyl-gamma-D-glutamyl-meso-2,6-diaminopimelate + D-Alanyl-D-alanine <=> ADP + Orthophosphate + UDP-N-acetylmuramoyl-L-alanyl-D-glutamyl-6-carboxy-L-lysyl-D-alanyl-D-alanine (R04617, EC 6.3.2.10). Catalysed by UDP-N-acetylmuramoyl-tripeptide--D-alanyl-D-alanine ligase: HUG20_03105.
UDP-N-acetylmuramoyl-L-alanyl-D-glutamyl-6-carboxy-L-lysyl-D-alanyl-D-alanine <=> Undecaprenyl-diphospho-N-acetylmuramoyl-L-alanyl-D-glutamyl-meso-2,6-diaminopimeloyl-D-alanyl-D-alanine. UDP-N-acetylmuramoyl-L-alanyl-D-glutamyl-6-carboxy-L-lysyl-D-alanyl-D-alanine + di-trans,poly-cis-Undecaprenyl phosphate <=> UMP + Undecaprenyl-diphospho-N-acetylmuramoyl-L-alanyl-D-glutamyl-meso-2,6-diaminopimeloyl-D-alanyl-D-alanine (R05630, EC 2.7.8.13). Catalysed by phospho-N-acetylmuramoyl-pentapeptide-transferase: HUG20_12365.
Undecaprenyl-diphospho-N-acetylmuramoyl-L-alanyl-D-glutamyl-meso-2,6-diaminopimeloyl-D-alanyl-D-alanine <=> Undecaprenyl-diphospho-N-acetylmuramoyl-(N-acetylglucosamine)-L-alanyl-D-glutamyl-meso-2,6-diaminopimeloyl-D-alanyl-D-alanine. Undecaprenyl-diphospho-N-acetylmuramoyl-L-alanyl-D-glutamyl-meso-2,6-diaminopimeloyl-D-alanyl-D-alanine + UDP-N-acetyl-alpha-D-glucosamine <=> Undecaprenyl-diphospho-N-acetylmuramoyl-(N-acetylglucosamine)-L-alanyl-D-glutamyl-meso-2,6-diaminopimeloyl-D-alanyl-D-alanine + UDP (R05032, EC 2.4.1.227). Catalysed by UDP-N-acetylglucosamine--N-acetylmuramyl-(pentapeptide) pyrophosphoryl-undecaprenol N-acetylglucosamine transferase: murG (HUG20_12350).
Sucrose <=> D-Glucose + D-Fructose. Sucrose + H2O <=> D-Fructose + D-Glucose (R00801, EC 3.2.1.26). Catalysed by beta-fructofuranosidase: HUG20_16950.
alpha,alpha'-Trehalose 6-phosphate <=> D-Glucose. H2O + alpha,alpha'-Trehalose 6-phosphate <=> D-Glucose + D-Glucose 6-phosphate (R00837, EC 3.2.1.93). Catalysed by trehalose-6-phosphate hydrolase: treC (HUG20_02010).
D-Glucuronolactone <=> D-Glucarate. D-Glucuronolactone + NAD+ + 2 H2O <=> D-Glucarate + NADH + H+ (R02957, EC 1.2.1.3). Catalysed by aldehyde dehydrogenase (NAD+): HUG20_02995, HUG20_13170.
2,5-Dioxopentanoate <=> 2-Oxoglutarate. 2,5-Dioxopentanoate + NAD+ + H2O <=> 2-Oxoglutarate + NADH + H+ (R11768, EC 1.2.1.-). Catalysed by alpha-ketoglutaric semialdehyde dehydrogenase: HUG20_02260.
O-Succinyl-L-homoserine <=> 2-Oxobutanoate. O-Succinyl-L-homoserine + H2O <=> 2-Oxobutanoate + Succinate + Ammonia (R00999, EC 2.5.1.48). Catalysed by cystathionine gamma-synthase: HUG20_08055.
O-Succinyl-L-homoserine <=> L-Homocysteine. O-Succinyl-L-homoserine + Hydrogen sulfide <=> L-Homocysteine + Succinate (R01288, EC 2.5.1.48). Catalysed by cystathionine gamma-synthase: HUG20_08055.
Indole-3-acetaldehyde <=> Indole-3-acetate. Indole-3-acetaldehyde + NAD+ + H2O <=> Indole-3-acetate + NADH + H+ (R02678, EC 1.2.1.3). Catalysed by aldehyde dehydrogenase (NAD+): HUG20_02995, HUG20_13170.
(Indol-3-yl)acetamide <=> Indole-3-acetate. (Indol-3-yl)acetamide + H2O <=> Indole-3-acetate + Ammonia (R03096, EC 3.5.1.4). Catalysed by amidase: HUG20_01700, HUG20_03580, HUG20_05290.
L-Formylkynurenine <=> Formylanthranilate. L-Formylkynurenine + H2O <=> Formylanthranilate + L-Alanine (R03936, EC 3.7.1.3). Catalysed by kynureninase: kynU.
Formylanthranilate <=> Anthranilate. Formylanthranilate + H2O <=> Formate + Anthranilate (R00988, EC 3.5.1.9). Catalysed by arylformamidase: kynB.
Anthranilate <=> L-Kynurenine. L-Kynurenine + H2O <=> Anthranilate + L-Alanine (R00987, EC 3.7.1.3). Catalysed by kynureninase: kynU.
3-Hydroxyanthranilate <=> Cinnavalininate. 2 3-Hydroxyanthranilate + 4 Oxygen <=> Cinnavalininate + 2 Superoxide + 2 Hydrogen peroxide + 2 H+ (R02670, EC 1.11.1.6). Catalysed by catalase: HUG20_05710, HUG20_09325, HUG20_12875, HUG20_12920, HUG20_16030.
Nicotinate D-ribonucleotide <=> Nicotinate. Nicotinate D-ribonucleotide + Diphosphate + ADP + Orthophosphate <=> Nicotinate + 5-Phospho-alpha-D-ribose 1-diphosphate + ATP + H2O + H+ (R01724, EC 6.3.4.21). Catalysed by nicotinate phosphoribosyltransferase: HUG20_15610.
Nicotinate D-ribonucleotide <=> Nicotinate D-ribonucleoside. Nicotinate D-ribonucleotide + H2O <=> Nicotinate D-ribonucleoside + Orthophosphate (R03346, EC 3.1.3.5). Catalysed by 5'-nucleotidase: HUG20_11245.
Nicotinate D-ribonucleoside <=> Nicotinate. Nicotinate D-ribonucleoside + Orthophosphate <=> Nicotinate + alpha-D-Ribose 1-phosphate + H+ (R02295, EC 2.4.2.1). Catalysed by purine-nucleoside phosphorylase: HUG20_07855, HUG20_07860.
NAD+ <=> NADP+. ATP + NAD+ <=> ADP + NADP+ (R00104, EC 2.7.1.23). Catalysed by NAD+ kinase: HUG20_13380.
NAD+ <=> Nicotinamide. NAD+ + Histone N6-acetyl-L-lysine + H2O <=> Nicotinamide + Histone-L-lysine + O-Acetyl-ADP-ribose + H+ (R10633, EC 2.3.1.286). Catalysed by NAD-dependent protein deacetylase/lipoamidase: HUG20_08020.
NAD+ <=> Nicotinamide. NAD+ + Protein N6-acetyl-L-lysine + H2O <=> Nicotinamide + Protein lysine + O-Acetyl-ADP-ribose + H+ (R10634, EC 2.3.1.286). Catalysed by NAD-dependent protein deacetylase/lipoamidase: HUG20_08020.
dGDP <=> dGMP. ATP + dGMP <=> ADP + dGDP (R02090, EC 2.7.4.8). Catalysed by guanylate kinase: gmk.
dCDP <=> dCMP. ATP + dCMP <=> ADP + dCDP (R01665, EC 2.7.4.25). Catalysed by CMP/dCMP kinase: HUG20_08075.
4-Methyl-2-oxopentanoate <=> L-Leucine. L-Leucine + H2O + NAD+ <=> 4-Methyl-2-oxopentanoate + Ammonia + NADH + H+ (R01088, EC 1.4.1.9). Catalysed by leucine dehydrogenase: HUG20_07745.
Links Enzyme N6-(lipoyl)lysine + 4-Methyl-2-oxopentanoate and [Dihydrolipoyllysine-residue (2-methylpropanoyl)transferase] S-(3-methylbutanoyl)dihydrolipoyllysine. 4-Methyl-2-oxopentanoate + Enzyme N6-(lipoyl)lysine <=> [Dihydrolipoyllysine-residue (2-methylpropanoyl)transferase] S-(3-methylbutanoyl)dihydrolipoyllysine + CO2 (R01702, EC 1.2.4.4). Catalysed by 2-oxoisovalerate dehydrogenase E1 component subunit alpha: HUG20_07755; 2-oxoisovalerate dehydrogenase E1 component subunit beta: HUG20_07760.
L-Alanine <=> Pyruvate. L-Alanine + NAD+ + H2O <=> Pyruvate + Ammonia + NADH + H+ (R00396, EC 1.4.1.1). Catalysed by alanine dehydrogenase: ald (HUG20_01780), ald (HUG20_15280).
L-Alanine <=> D-Alanine (R00401, EC 5.1.1.1). Catalysed by alanine racemase: alr (HUG20_04135).
2,3-Dihydroxytoluene <=> 2-Hydroxy-6-keto-2,4-heptadienoate. 2,3-Dihydroxytoluene + Oxygen <=> 2-Hydroxy-6-keto-2,4-heptadienoate (R04089, EC 1.13.11.2). Catalysed by catechol 2,3-dioxygenase: HUG20_16525.
Formate <=> CO2. Formate + NAD+ <=> H+ + CO2 + NADH (R00519, EC 1.17.1.9). Catalysed by formate dehydrogenase major subunit: fdhF (HUG20_02680).
4-Guanidinobutanamide <=> 4-Guanidinobutanoate. 4-Guanidinobutanamide + H2O <=> 4-Guanidinobutanoate + Ammonia (R03180, EC 3.5.1.4). Catalysed by amidase: HUG20_01700, HUG20_03580, HUG20_05290.
D-Arginine <=> 5-Guanidino-2-oxopentanoate. D-Arginine + 2-Oxo acid <=> 5-Guanidino-2-oxopentanoate + D-Amino acid (R02924, EC 2.6.1.21). Catalysed by D-alanine transaminase: dat.
Indole <=> L-Tryptophan. L-Serine + Indole <=> L-Tryptophan + H2O (R00674, EC 4.2.1.20). Catalysed by tryptophan synthase alpha chain: HUG20_08220; tryptophan synthase beta chain: trpB.
Pyridoxamine phosphate <=> Pyridoxamine. ATP + Pyridoxamine <=> ADP + Pyridoxamine phosphate (R02493, EC 2.7.1.35). Catalysed by pyridoxine kinase: pdxK.
2-Dehydro-3-deoxy-D-gluconate <=> (4S)-4,6-Dihydroxy-2,5-dioxohexanoate. 2-Dehydro-3-deoxy-D-gluconate + NAD+ <=> (4S)-4,6-Dihydroxy-2,5-dioxohexanoate + NADH + H+ (R01542, EC 1.1.1.127). Catalysed by 2-dehydro-3-deoxy-D-gluconate 5-dehydrogenase: HUG20_02315.
O-Phospho-L-serine <=> L-Cysteine. O-Phospho-L-serine + Hydrogen sulfide <=> L-Cysteine + Orthophosphate (R07274, EC 2.5.1.47). Catalysed by cysteine synthase: cysK.
Thiamine <=> 5-(2-Hydroxyethyl)-4-methylthiazole + 4-Amino-5-hydroxymethyl-2-methylpyrimidine. Thiamine + H2O <=> 4-Amino-5-hydroxymethyl-2-methylpyrimidine + 5-(2-Hydroxyethyl)-4-methylthiazole + H+ (R02133, EC 3.5.99.2). Catalysed by thiaminase (transcriptional activator TenA): tenA (HUG20_02650).
N-Formyl-4-amino-5-aminomethyl-2-methylpyrimidine <=> 4-Amino-5-aminomethyl-2-methylpyrimidine. N-Formyl-4-amino-5-aminomethyl-2-methylpyrimidine + H2O <=> 4-Amino-5-aminomethyl-2-methylpyrimidine + Formate (R11313, EC 3.5.1.-). Catalysed by formylaminopyrimidine deformylase: HUG20_02655.
4-Amino-5-aminomethyl-2-methylpyrimidine <=> 4-Amino-5-hydroxymethyl-2-methylpyrimidine. 4-Amino-5-aminomethyl-2-methylpyrimidine + H2O <=> 4-Amino-5-hydroxymethyl-2-methylpyrimidine + Ammonia (R09993, EC 3.5.99.2). Catalysed by thiaminase (transcriptional activator TenA): tenA.
Thymine <=> Thymidine. Thymidine + Orthophosphate <=> Thymine + 2-Deoxy-D-ribose 1-phosphate (R01570, EC 2.4.2.2). Catalysed by pyrimidine-nucleoside phosphorylase: HUG20_15835.
Thymidine <=> dTMP. dTMP + H2O <=> Thymidine + Orthophosphate (R01569, EC 3.1.3.5). Catalysed by 5'-nucleotidase: HUG20_11245.
3-Hydroxypimeloyl-CoA <=> 3-Oxopimeloyl-CoA. 3-Hydroxypimeloyl-CoA + NAD+ <=> 3-Oxopimeloyl-CoA + NADH + H+ (R05305, EC 1.1.1.35). Catalysed by 3-hydroxyacyl-CoA dehydrogenase: HUG20_16560.
3-Oxopimeloyl-CoA <=> Glutaryl-CoA. 3-Oxopimeloyl-CoA + CoA <=> Glutaryl-CoA + Acetyl-CoA (R05586, EC 2.3.1.16). Catalysed by acetyl-CoA acyltransferase: HUG20_01540, HUG20_10750, HUG20_16555.
Biotin <=> Biotinyl-5'-AMP. ATP + Biotin <=> Diphosphate + Biotinyl-5'-AMP (R01074, EC 6.3.4.15). Catalysed by BirA family transcriptional regulator, biotin operon repressor / biotin---[acetyl-CoA-carboxylase] ligase: HUG20_08315.
Biotinyl-5'-AMP <=> Holo-[carboxylase]. Biotinyl-5'-AMP + Apo-[carboxylase] <=> AMP + Holo-[carboxylase] (R05145, EC 6.3.4.15). Catalysed by BirA family transcriptional regulator, biotin operon repressor / biotin---[acetyl-CoA-carboxylase] ligase: HUG20_08315.
Urea <=> HCO3-. Urea + 2 H2O <=> HCO3- + 2 Ammonia (R13420, EC 3.5.1.5). Catalysed by urease subunit alpha: ureC (HUG20_15490); urease subunit beta: ureB (HUG20_15485); urease subunit gamma: ureA (HUG20_15480).
HCO3- <=> CO2. HCO3- + H+ <=> CO2 + H2O (R10092, EC 4.2.1.1). Catalysed by carbonic anhydrase: HUG20_01670.
S-Adenosyl-L-homocysteine <=> S-Inosyl-L-homocysteine. S-Adenosyl-L-homocysteine + H2O <=> S-Inosyl-L-homocysteine + Ammonia (R00193, EC 3.5.4.28). Catalysed by 5-methylthioadenosine/S-adenosylhomocysteine deaminase: HUG20_08330, HUG20_14800.
4a-Hydroxytetrahydrobiopterin <=> Dihydrobiopterin. 4a-Hydroxytetrahydrobiopterin <=> Dihydrobiopterin + H2O (R04734, EC 4.2.1.96). Catalysed by 4a-hydroxytetrahydrobiopterin dehydratase: HUG20_13860.
Tetrahydrobiopterin <=> 7,8-Dihydrobiopterin. Tetrahydrobiopterin + NADP+ <=> 7,8-Dihydrobiopterin + NADPH + H+ (R11765, EC 1.5.1.3). Catalysed by dihydrofolate reductase: HUG20_16430.
Ectoine <=> 5-Hydroxyectoine. Ectoine + 2-Oxoglutarate + Oxygen <=> 5-Hydroxyectoine + Succinate + CO2 (R08050, EC 1.14.11.55). Catalysed by ectoine hydroxylase: thpD (HUG20_00440), thpD (HUG20_05415).
Reduced FMN <=> FMN. Reduced FMN + NADP+ <=> FMN + NADPH + H+ (R05706, EC 1.5.1.38). Catalysed by FMN reductase: HUG20_18815.
Reduced FMN <=> Prenylated FMNH2. Dimethylallyl phosphate + Reduced FMN <=> Prenylated FMNH2 + Orthophosphate (R11225, EC 2.5.1.129). Catalysed by flavin prenyltransferase: HUG20_08155, HUG20_14770.
Formaldehyde <=> Formate. Formaldehyde + NAD+ + H2O <=> Formate + NADH + H+ (R00604, EC 1.2.1.46). Catalysed by glutathione-independent formaldehyde dehydrogenase: fdhA (HUG20_14885).
S-(Hydroxymethyl)glutathione <=> S-Formylglutathione. S-(Hydroxymethyl)glutathione + NAD+ <=> S-Formylglutathione + NADH + H+ (R06983, EC 1.1.1.284). Catalysed by S-(hydroxymethyl)glutathione dehydrogenase / alcohol dehydrogenase: HUG20_01585.
Molybdoenzyme molybdenum cofactor <=> Guanylyl molybdenum cofactor. Molybdoenzyme molybdenum cofactor + GTP <=> Guanylyl molybdenum cofactor + Diphosphate (R11581, EC 2.7.7.77). Catalysed by molybdenum cofactor guanylyltransferase: HUG20_01965.
Molybdoenzyme molybdenum cofactor <=> Cytidylyl molybdenum cofactor. Molybdoenzyme molybdenum cofactor + CTP <=> Cytidylyl molybdenum cofactor + Diphosphate (R11582, EC 2.7.7.76). Catalysed by molybdenum cofactor cytidylyltransferase: HUG20_14825.
5-Oxoproline <=> L-Glutamate. ATP + 5-Oxoproline + 2 H2O <=> ADP + Orthophosphate + L-Glutamate (R00251, EC 3.5.2.9). Catalysed by 5-oxoprolinase (ATP-hydrolysing) subunit A: HUG20_02670.
Propanoate <=> Propanoyl-CoA. ATP + Propanoate + CoA <=> ADP + Orthophosphate + Propanoyl-CoA (R00920, EC 6.2.1.13). Catalysed by acetate---CoA ligase (ADP-forming): HUG20_10835, HUG20_11760.
Propanoate <=> Propanoyl-CoA. ATP + Propanoate + CoA <=> AMP + Diphosphate + Propanoyl-CoA (R00925, EC 6.2.1.1). Catalysed by acetyl-CoA synthetase: HUG20_03675, HUG20_10700, HUG20_11840, acsA.
D-Tagatose 6-phosphate <=> D-Tagatose 1,6-bisphosphate. D-Tagatose 6-phosphate + ATP <=> D-Tagatose 1,6-bisphosphate + ADP (R03236, EC 2.7.1.11). Catalysed by 6-phosphofructokinase 1: pfkA.
D-Tagatose 6-phosphate <=> D-Tagatose 1,6-bisphosphate. CTP + D-Tagatose 6-phosphate <=> CDP + D-Tagatose 1,6-bisphosphate (R03237, EC 2.7.1.11). Catalysed by 6-phosphofructokinase 1: pfkA.
D-Tagatose 6-phosphate <=> D-Tagatose 1,6-bisphosphate. UTP + D-Tagatose 6-phosphate <=> UDP + D-Tagatose 1,6-bisphosphate (R03238, EC 2.7.1.11). Catalysed by 6-phosphofructokinase 1: pfkA.
D-Tagatose 6-phosphate <=> D-Tagatose 1,6-bisphosphate. ITP + D-Tagatose 6-phosphate <=> IDP + D-Tagatose 1,6-bisphosphate (R03239, EC 2.7.1.11). Catalysed by 6-phosphofructokinase 1: pfkA.
myo-Inositol 4-phosphate <=> myo-Inositol. myo-Inositol 4-phosphate + H2O <=> myo-Inositol + Orthophosphate (R01186, EC 3.1.3.25). Catalysed by myo-inositol-1(or 4)-monophosphatase: HUG20_12615.
Glycerone <=> Glycerone phosphate. Phosphoenolpyruvate + Glycerone <=> Pyruvate + Glycerone phosphate (R01012, EC 2.7.1.121). Catalysed by phosphoenolpyruvate---glycerone phosphotransferase subunit DhaK: dhaK (HUG20_17910); phosphoenolpyruvate---glycerone phosphotransferase subunit DhaL: dhaL (HUG20_17905); phosphoenolpyruvate---glycerone phosphotransferase subunit DhaM: dhaM (HUG20_17900).
4-Aminobutyraldehyde <=> 4-Aminobutanoate. 4-Aminobutyraldehyde + NADP+ + H2O <=> 4-Aminobutanoate + NADPH + H+ (R01986, EC 1.2.1.3). Catalysed by aldehyde dehydrogenase (NAD+): HUG20_02995, HUG20_13170.
4-Aminobutyraldehyde <=> 4-Aminobutanoate. 4-Aminobutyraldehyde + NAD+ + H2O <=> 4-Aminobutanoate + NADH + H+ (R02549, EC 1.2.1.3). Catalysed by aldehyde dehydrogenase (NAD+): HUG20_02995, HUG20_13170.
5-Hydroxy-N-formylkynurenine <=> 5-Hydroxykynurenine. 5-Hydroxy-N-formylkynurenine + H2O <=> 5-Hydroxykynurenine + Formate (R04911, EC 3.5.1.9). Catalysed by arylformamidase: kynB.
